Path2Models BMID000000142839: Carbon fixation pathways in prokaryotes
Organism: Bacillus amyloliquefaciens Y2
26 reactions and 52 genes.
The model assigns no subsystems; reactions are grouped by the KEGG pathway of their KEGG reaction, so a group may be only a fragment of its pathway. Arrows are two-way because the pipeline did not curate directions.

1. Succinate:CoA ligase (ADP-forming), EC 6.2.1.4, 6.2.1.5
   ADP + phosphate + succinyl-CoA(5-) <-> CoA + succinate(2-) + ATP  (intracellular)
   Genes: MUS_1760 or MUS_1761

2. Succinate:(acceptor) oxidoreductase, EC 1.3.5.1, 1.3.99.1
   H(+) + succinate(2-) + FAD <-> H(+) + FADH2 + fumarate(2-)  (intracellular)
   Genes: MUS_3116 or MUS_3117 or MUS_3118

3. (S)-malate hydro-lyase (fumarate-forming), EC 4.2.1.2
   H2O + fumarate(2-) <-> (S)-malate  (intracellular)
   Genes: MUS_3609

4. (S)-malate:NAD+ oxidoreductase, EC 1.1.1.299, 1.1.1.37, 1.1.1.38
   H(+) + NADH(2-) + oxaloacetate <-> NAD(+) + (S)-malate  (intracellular)
   Genes: MUS_3188

5. succinyl-CoA:malate CoA-transferase, EC 2.8.3.-
   succinyl-CoA(5-) + (S)-malate <-> (S)-malyl-CoA + succinate(2-)  (intracellular)
   Genes: MUS_1760 or MUS_1761

6. (S)-3-Hydroxybutanoyl-CoA:NAD+ oxidoreductase, EC 1.1.1.157, 1.1.1.211, 1.1.1.35
   H(+) + NADH(2-) + acetoacetyl-CoA(4-) <-> (S)-3-hydroxybutanoyl-CoA(4-) + NAD(+)  (intracellular)
   Genes: MUS_3587 or MUS_2706

7. (S)-3-Hydroxybutanoyl-CoA hydro-lyase, EC 4.2.1.-, 4.2.1.116, 4.2.1.17, 4.2.1.55
   H2O + crotonoyl-CoA(4-) <-> (S)-3-hydroxybutanoyl-CoA(4-)  (intracellular)
   Genes: MUS_3127

8. isocitrate hydro-lyase (cis-aconitate-forming), EC 4.2.1.3
   H2O + cis-aconitate(3-) <-> isocitrate(3-)  (intracellular)
   Genes: MUS_2130

9. Isocitrate:NADP+ oxidoreductase (decarboxylating), EC 1.1.1.42
   CO(2) + 2-oxoglutarate + NADPH <-> NADP(+) + isocitrate(3-)  (intracellular)
   Genes: MUS_3189

10. 3-oxopropanoate:NADP+ oxidoreductase (CoA-malonylating), EC 1.2.1.-, 1.2.1.18, 1.2.1.75
   H(+) + malonyl-CoA(5-) + NADPH <-> CoA + 3-oxopropanoate + NADP(+)  (intracellular)
   Genes: MUS_4367

11. formate:NADP+ oxidoreductase, EC 1.2.1.2, 1.2.1.43
   formate + NADP(+) <-> CO(2) + NADPH  (intracellular)
   Genes: MUS_1307 or MUS_2908

12. carbon-monoxide,water:ferredoxin oxidoreductase, EC 1.2.7.4
   CO(2) + reduced ferredoxin <-> oxidized ferredoxin + H2O + carbon monoxide(1+)  (intracellular)
   Genes: MUS_4393

13. pyruvate:ferredoxin 2-oxidoreductase (CoA-acetylating), EC 1.2.7.-, 1.2.7.1
   H(+) + CO(2) + reduced ferredoxin + acetyl-CoA(4-) <-> CoA + oxidized ferredoxin + pyruvate  (intracellular)
   Genes: MUS_0835 or MUS_0836 or MUS_0837 or MUS_0838 or MUS_1553 or MUS_1554 or MUS_1555 or MUS_1556 or MUS_2696

14. 2-oxoglutarate:ferredoxin oxidoreductase (decarboxylating), EC 1.2.7.3
   2 H(+) + CO(2) + 2 reduced ferredoxin + succinyl-CoA(5-) <-> CoA + 2 oxidized ferredoxin + 2-oxoglutarate  (intracellular)
   Genes: MUS_0838 or MUS_1556 or MUS_2286 or MUS_2287 or MUS_2696

15. Pyruvate:carbon-dioxide ligase (ADP-forming), EC 6.4.1.1
   pyruvate + ATP + bicarbonate <-> H(+) + oxaloacetate + ADP + phosphate  (intracellular)
   Genes: MUS_1632

16. acetyl-CoA:oxaloacetate C-acetyltransferase [(pro-S)-carboxymethyl-forming, ADP-phosphorylating], EC 2.3.3.8, 4.1.3.6
   CoA + citrate + ATP <-> acetyl-CoA(4-) + oxaloacetate + ADP + phosphate  (intracellular)
   Genes: MUS_0983 or MUS_2704 or MUS_3190

17. Acetate:CoA ligase (AMP-forming), EC 6.2.1.1
   diphosphate(3-) + AMP + acetyl-CoA(4-) <-> CoA + acetate + ATP  (intracellular)
   Genes: MUS_3226 or MUS_3261

18. ATP:acetate phosphotransferase, EC 2.7.2.1, 2.7.2.15
   acetyl phosphate(2-) + ADP <-> acetate + ATP  (intracellular)
   Genes: MUS_3217

19. Acetyl-CoA:acetyl-CoA C-acetyltransferase, EC 2.3.1.16, 2.3.1.9
   CoA + acetoacetyl-CoA(4-) <-> 2 acetyl-CoA(4-)  (intracellular)
   Genes: MUS_1086 or MUS_2707

20. acetyl-CoA:phosphate acetyltransferase, EC 2.3.1.8
   CoA + acetyl phosphate(2-) <-> acetyl-CoA(4-) + phosphate  (intracellular)
   Genes: MUS_4144

21. Acetyl-CoA:carbon-dioxide ligase (ADP-forming), EC 6.4.1.2
   H(+) + malonyl-CoA(5-) + ADP + phosphate <-> acetyl-CoA(4-) + ATP + bicarbonate  (intracellular)
   Genes: MUS_2190 or MUS_2191 or MUS_2732 or MUS_2733 or MUS_3200 or MUS_3201

22. phosphate:oxaloacetate carboxy-lyase (adding phosphate;phosphoenolpyruvate-forming), EC 4.1.1.31
   H(+) + oxaloacetate + phosphate <-> CO(2) + H2O + phosphoenolpyruvate  (intracellular)
   Genes: MUS_3342

23. ATP:pyruvate,water phosphotransferase, EC 2.7.9.2
   H2O + pyruvate + ATP <-> 2 H(+) + AMP + phosphoenolpyruvate + phosphate  (intracellular)
   Genes: MUS_0855 or MUS_2077 or MUS_3851 or MUS_3198

24. citrate hydro-lyase (cis-aconitate-forming), EC 4.2.1.3, 4.2.1.4
   H2O + cis-aconitate(3-) <-> citrate  (intracellular)
   Genes: MUS_2130

25. Methylmalonyl-CoA epimerase, EC 5.1.99.1
   (R)-methylmalonyl-CoA(5-) <-> (S)-methylmalonyl-CoA(5-)  (intracellular)
   Genes: MUS_2685

26. Formate:tetrahydrofolate ligase (ADP-forming), EC 3.5.4.9, 6.3.4.3
   ATP + formate + (6S)-5,6,7,8-tetrahydrofolate <-> 10-formyltetrahydrofolate(2-) + ADP + phosphate  (intracellular)
   Genes: MUS_0227 or MUS_0667 or MUS_0668

Genes: MUS_3226, MUS_3261, MUS_1760, MUS_1761, MUS_3609, MUS_2130, MUS_3188, MUS_1632, MUS_3587, MUS_2706, MUS_3127, MUS_1086, MUS_2707, MUS_2685, MUS_4144, MUS_3217, MUS_3189, MUS_0855, MUS_2077, MUS_3851, MUS_3198, MUS_2190, MUS_2191, MUS_2732, MUS_2733, MUS_3200, MUS_3201, MUS_4367, MUS_3116, MUS_3117, MUS_3118, MUS_4393, MUS_0227, MUS_0667, MUS_0668, MUS_0835, MUS_0836, MUS_0837, MUS_0838, MUS_1553, MUS_1554, MUS_1555, MUS_1556, MUS_2696, MUS_0983, MUS_2704, MUS_3190, MUS_3342, MUS_2286, MUS_2287, MUS_1307, MUS_2908